Histidine metabolism in Escherichia coli 2850750
Subsystem of AGORA2 Escherichia coli 2850750, a genome-scale metabolic model of Escherichia coli 2850750, version 2.01. It holds 16 reactions and 18 genes.

- ATP + 5-Phospho-alpha-D-ribose 1-diphosphate => Diphosphate + 1-(5-Phosphoribosyl)-ATP in the cytosol. ATP phosphoribosyltransferase (EC 2.4.2.17), encoded by 1116019.3.1798_1.peg.
- H2O + 1-(5-Phosphoribosyl)-ATP => H+ + Diphosphate + 1-(5-Phosphoribosyl)-AMP in the cytosol. phosphoribosyl-ATP pyrophosphatase (EC 3.6.1.31), encoded by 1116019.3.1791_5_4.peg.
- H2O + 1-(5-Phosphoribosyl)-AMP => 1-(5-Phosphoribosyl)-5-[(5-phosphoribosylamino)methylideneamino]imidazole-4-carboxamide in the cytosol. phosphoribosyl-AMP cyclohydrolase (EC 3.5.4.19), encoded by 1116019.3.1791_5_4.peg.
- 1-(5-Phosphoribosyl)-5-[(5-phosphoribosylamino)methylideneamino]imidazole-4-carboxamide <=> 5-[(5-phospho-1-deoxyribulos-1-ylamino)methylideneamino]-1-(5-phosphoribosyl)imidazole-4-carboxamide in the cytosol. 1-(5-phosphoribosyl)-5-[(5-phosphoribosylamino)methylideneamino)imidazole-4-carboxamide isomerase (EC 5.3.1.16), encoded by 1116019.3.1793_6.peg.
- L-glutamine + 5-[(5-phospho-1-deoxyribulos-1-ylamino)methylideneamino]-1-(5-phosphoribosyl)imidazole-4-carboxamide => 5-Amino-1-(5-Phospho-D-ribosyl)imidazole-4-carboxamide + D-erythro-1-(Imidazol-4-yl)glycerol 3-phosphate + L-glutamate + H+ in the cytosol. Imidazole-glycerol-3-phosphate synthase (EC 2.4.2.-), encoded by 1116019.3.1794_7.peg.
- D-erythro-1-(Imidazol-4-yl)glycerol 3-phosphate => H2O + 3-(Imidazol-4-yl)-2-oxopropyl phosphate in the cytosol. imidazoleglycerol-phosphate dehydratase (EC 4.2.1.19), encoded by 1116019.3.1795_11_8.peg.
- 2-Oxoglutarate + L-Histidinol phosphate <=> L-glutamate + 3-(Imidazol-4-yl)-2-oxopropyl phosphate in the cytosol. Histidinol-phosphate aminotransferase (EC 2.6.1.9), encoded by 1116019.3.1796_9.peg.
- N-Formimidoyl-L-glutamate + H2O + H+ => Formamide + L-glutamate in the cytosol. formimidoylglutamase (EC 3.5.3.8), encoded by EC2850750_RS23685.
- H2O + L-Histidinol phosphate => L-Histidinol + phosphate in the cytosol. histidinol-phosphatase (EC 3.1.3.15), encoded by 1116019.3.1795_11_8.peg.
- H2O + L-Histidinol + 2 NAD+ => 3 H+ + L-histidine + 2 NADH in the cytosol. histidinol dehydrogenase (EC 1.1.1.23), encoded by 1116019.3.1797_15.peg.
- H+ + L-histidine => CO2 + Histamine in the cytosol. Histidine Decarboxylase (EC 4.1.1.22, 4.1.1.28), encoded by WP_001388743.1 or EC2850750_RS23480.
- L-Histidinol + NAD+ <=> H+ + L-Histidinal + NADH in the cytosol. L-histidinol:NAD+ oxidoreductase, encoded by (EC2850750_RS09230 or WP_001356062.1) or (EC2850750_RS09230 or WP_001356062.1).
- H2O + L-Histidinal + NAD+ => 2 H+ + L-histidine + NADH in the cytosol. L-histidinal:NAD+ oxidoreductase, encoded by (EC2850750_RS09230 or WP_001356062.1) or (EC2850750_RS09230 or WP_001356062.1).
- H2O + imidazole-4-acetaldehyde + NAD+ => 2 H+ + imidazol-4-ylacetate + NADH in the cytosol. Imidazole Acetaldeyde Dehydrogenase (EC 1.2.1.3), encoded by WP_000183978.1 or WP_000115948.1 or WP_000153502.1 or WP_001075711.1.
- H2O + Indole-3-acetamide => indole-3-acetate + Ammonium in the cytosol. iad[c] amidohydrolase (EC 3.5.1.4), encoded by EC2850750_RS02315.
- H2O + N-Formyl-L-aspartate <=> L-aspartate + Formate in the cytosol. N-Formyl-L-aspartate amidohydrolase, encoded by EC2850750_RS11505.